Lysine biosynthesis in an organism or community that the file does not name
Subsystem of AAA028A23_SEED_model (celawson87/reverseEcology), a genome-scale metabolic model of an organism or community that the file does not name. It holds 4 reactions and 3 genes.
The model file names no subsystems; reactions are grouped by the subsystem or pathway that their identifiers have in BiGG, VMH, KEGG or MetaCyc, so a group may be only a fragment of its pathway.

- LL-2,6-Diaminopimelate <-> meso-2,6-Diaminopimelate in the cytosol_0. LL-2,6-Diaminoheptanedioate 2-epimerase (EC 5.1.1.7), encoded by kb|g.261713.CDS.377.
- H+ + meso-2,6-Diaminopimelate -> CO2 + L-Lysine in the cytosol_0. meso-2,6-Diaminoheptanedioate carboxy-lyase (EC 4.1.1.20), encoded by kb|g.261713.CDS.360.
- CoA + N-Succinyl-L-2-amino-6-oxopimelate -> Succinyl-CoA + H2O + tetrahydrodipicolinate in the cytosol_0. Succinyl-CoA:2,3,4,5-tetrahydropyridine-2,6-dicarboxylate (EC 2.3.1.117), encoded by kb|g.261713.CDS.157.
- L-2-Amino-6-oxopimelate -> H+ + H2O + tetrahydrodipicolinate in the cytosol_0. rxn03012 (EC 3.5.99.-), encoded by unknown gene.